Pathway: Microbial metabolism in diverse environments - Lachnoclostridium sp. YL32 (part 2 of 2)
KEGG pathway lacy01120
Organism: Lachnoclostridium sp. YL32 (Prokaryotes > Bacteria > Clostridia > Lachnoclostridium)
Genes are placed on KEGG's reference pathway by orthology. The organism may not use every step.

## Further reactions
L-Glutamate <=> L-Glutamine. 2 L-Glutamate + NADP+ <=> L-Glutamine + 2-Oxoglutarate + NADPH + H+ (R00114, EC 1.4.1.13). Catalysed by glutamate synthase (NADPH) large chain: A4V08_05355; glutamate synthase (NADPH) small chain: A4V08_05350, A4V08_07320, A4V08_27145, A4V08_28950.
L-Glutamate <=> 2-Oxoglutarate. L-Glutamate + NAD+ + H2O <=> 2-Oxoglutarate + Ammonia + NADH + H+ (R00243, EC 1.4.1.3). Catalysed by glutamate dehydrogenase (NAD(P)+): A4V08_17565, A4V08_19570.
2-Oxoglutarate <=> Succinyl-CoA. 2-Oxoglutarate + CoA + NAD+ <=> Succinyl-CoA + CO2 + NADH + H+ (R08549, EC 1.2.1.105). Catalysed by dihydrolipoyl dehydrogenase: A4V08_18425, A4V08_22795.
Porphobilinogen <=> Hydroxymethylbilane. 4 Porphobilinogen + H2O <=> Hydroxymethylbilane + 4 Ammonia (R00084, EC 2.5.1.61). Catalysed by hydroxymethylbilane synthase: A4V08_00865.
Hydroxymethylbilane <=> Uroporphyrinogen III. Hydroxymethylbilane <=> Uroporphyrinogen III + H2O (R03165, EC 4.2.1.75). Catalysed by uroporphyrinogen III methyltransferase / synthase: A4V08_00860.
Uroporphyrinogen III <=> Precorrin 2. 2 S-Adenosyl-L-methionine + Uroporphyrinogen III <=> 2 S-Adenosyl-L-homocysteine + Precorrin 2 (R03194, EC 2.1.1.107). Catalysed by uroporphyrinogen III methyltransferase / synthase: A4V08_00860.
3-Phospho-D-glycerate <=> 3-Phosphonooxypyruvate. 3-Phospho-D-glycerate + NAD+ <=> 3-Phosphonooxypyruvate + NADH + H+ (R01513, EC 1.1.1.95). Catalysed by D-3-phosphoglycerate dehydrogenase / 2-oxoglutarate reductase: A4V08_23515.
Glycerone phosphate <=> Methylglyoxal. Glycerone phosphate <=> Methylglyoxal + Orthophosphate (R01016, EC 4.2.3.3). Catalysed by methylglyoxal synthase: A4V08_00710, A4V08_19150.
D-Fructose 6-phosphate <=> D-Fructose 1,6-bisphosphate. Diphosphate + D-Fructose 6-phosphate <=> Orthophosphate + D-Fructose 1,6-bisphosphate (R00764, EC 2.7.1.90). Catalysed by ATP-dependent phosphofructokinase / diphosphate-dependent phosphofructokinase: A4V08_08700, A4V08_15790, A4V08_21590, A4V08_22360, A4V08_22650, A4V08_33810, A4V08_33840.
D-Ribose 5-phosphate <=> 5-Phospho-alpha-D-ribose 1-diphosphate. ATP + D-Ribose 5-phosphate <=> AMP + 5-Phospho-alpha-D-ribose 1-diphosphate (R01049, EC 2.7.6.1). Catalysed by ribose-phosphate pyrophosphokinase: A4V08_11730, A4V08_34590.
Glutaconyl-1-CoA <=> Crotonoyl-CoA. Glutaconyl-1-CoA <=> Crotonoyl-CoA + CO2 (R03028, EC 1.3.8.6, 7.2.4.5). Catalysed by carboxybiotin decarboxylase: A4V08_12185, A4V08_32675; glutaconyl-CoA/methylmalonyl-CoA decarboxylase subunit gamma: A4V08_12190; glutaconyl-CoA/methylmalonyl-CoA decarboxylase subunit delta: A4V08_12195.
D-Lysine <=> 6-Amino-2-oxohexanoate. D-Lysine + 2-Oxo acid <=> 6-Amino-2-oxohexanoate + D-Amino acid (R02851, EC 2.6.1.21). Catalysed by D-alanine transaminase: A4V08_09160.
L-Serine <=> O-Acetyl-L-serine. L-Serine + Acetyl-CoA <=> O-Acetyl-L-serine + CoA (R00586, EC 2.3.1.30). Catalysed by serine O-acetyltransferase: A4V08_13550.
Hydrogen sulfide + O-Acetyl-L-serine <=> Acetate + L-Cysteine. O-Acetyl-L-serine + Hydrogen sulfide <=> L-Cysteine + Acetate (R00897, EC 2.5.1.47). Catalysed by cysteine synthase: A4V08_15970.
L-Serine <=> 5,10-Methylenetetrahydromethanopterin. L-Serine + 5,6,7,8-Tetrahydromethanopterin <=> 5,10-Methylenetetrahydromethanopterin + Glycine + H2O (R09099, EC 2.1.2.1). Catalysed by glycine hydroxymethyltransferase: glyA.
2-Phospho-D-glycerate <=> 3-Phospho-D-glycerate (R01518, EC 5.4.2.12). Catalysed by 2,3-bisphosphoglycerate-independent phosphoglycerate mutase: A4V08_29125.
alpha-D-Glucose 6-phosphate <=> beta-D-Fructose 6-phosphate (R02740, EC 5.3.1.9). Catalysed by glucose-6-phosphate isomerase: A4V08_14990.
4-Hydroxybenzoate <=> Phenol. 4-Hydroxybenzoate <=> Phenol + CO2 (R01238, EC 4.1.1.61). Catalysed by flavin prenyltransferase: A4V08_04555, A4V08_07365.
Methylamine <=> N-Methyl-L-glutamate. Methylamine + L-Glutamate <=> Ammonia + N-Methyl-L-glutamate (R01586, EC 2.1.1.21). Catalysed by methylamine---glutamate N-methyltransferase subunit C: A4V08_09220.
2-Dehydro-3-deoxy-D-gluconate <=> (4S)-4,6-Dihydroxy-2,5-dioxohexanoate. 2-Dehydro-3-deoxy-D-gluconate + NAD+ <=> (4S)-4,6-Dihydroxy-2,5-dioxohexanoate + NADH + H+ (R01542, EC 1.1.1.127). Catalysed by 2-dehydro-3-deoxy-D-gluconate 5-dehydrogenase: A4V08_18560, A4V08_34395.
L-Aspartate 4-semialdehyde <=> (2S,4S)-4-Hydroxy-2,3,4,5-tetrahydrodipicolinate. L-Aspartate 4-semialdehyde + Pyruvate <=> (2S,4S)-4-Hydroxy-2,3,4,5-tetrahydrodipicolinate + H2O (R10147, EC 4.3.3.7). Catalysed by 4-hydroxy-tetrahydrodipicolinate synthase: A4V08_00925, A4V08_03075, A4V08_07685, A4V08_08480, A4V08_10350, A4V08_34250.
L-2,4-Diaminobutanoate <=> 1,3-Diaminopropane. L-2,4-Diaminobutanoate <=> 1,3-Diaminopropane + CO2 (R07650, EC 4.1.1.86). Catalysed by L-2,4-diaminobutyrate decarboxylase: A4V08_09485.
Xanthine <=> Urate. Xanthine + NAD+ + H2O <=> Urate + NADH + H+ (R02103, EC 1.17.1.4). Catalysed by xanthine dehydrogenase molybdenum-binding subunit: A4V08_09010; xanthine dehydrogenase FAD-binding subunit: A4V08_05785, A4V08_09005, A4V08_20655; xanthine dehydrogenase iron-sulfur-binding subunit: A4V08_05790, A4V08_09000.
(S)-Allantoin <=> Allantoate. (S)-Allantoin + H2O <=> Allantoate (R02425, EC 3.5.2.5). Catalysed by allantoinase: A4V08_02895.
Ammonia <=> L-Glutamine. ATP + L-Glutamate + Ammonia <=> ADP + Orthophosphate + L-Glutamine (R00253, EC 6.3.1.2). Catalysed by glutamine synthetase: A4V08_20970, A4V08_26060.
(S)-Ureidoglycolate <=> Oxalureate. (S)-Ureidoglycolate + NAD+ <=> Oxalureate + NADH + H+ (R02935, EC 1.1.1.350). Catalysed by ureidoglycolate dehydrogenase (NAD+): A4V08_02865.
(S)-Ureidoglycolate <=> Oxalureate. (S)-Ureidoglycolate + NADP+ <=> Oxalureate + NADPH + H+ (R02936, EC 1.1.1.154). Catalysed by ureidoglycolate dehydrogenase (NAD+): A4V08_02865.
Allantoate <=> (S)-Ureidoglycine. Allantoate + H2O <=> (S)-Ureidoglycine + Ammonia + CO2 (R02423, EC 3.5.3.9). Catalysed by allantoate deiminase: A4V08_02830, A4V08_02840, A4V08_25155.
(S)-Ureidoglycine <=> (S)-Ureidoglycolate. (S)-Ureidoglycine + H2O <=> (S)-Ureidoglycolate + Ammonia (R05554, EC 3.5.3.26). Catalysed by (S)-ureidoglycine aminohydrolase: A4V08_02870.
3'-Phosphoadenylyl sulfate <=> Adenylyl sulfate. 3'-Phosphoadenylyl sulfate + H2O <=> Adenylyl sulfate + Orthophosphate (R00508, EC 3.1.3.7). Catalysed by bifunctional oligoribonuclease and PAP phosphatase NrnA: A4V08_06840.
Hydrogen sulfide <=> Sulfite. Sulfite + 3 NADH + 3 H+ <=> Hydrogen sulfide + 3 NAD+ + 3 H2O (R10146). Catalysed by anaerobic sulfite reductase subunit C: A4V08_33390; anaerobic sulfite reductase subunit A: A4V08_33380; anaerobic sulfite reductase subunit B: A4V08_33385.
Nitrogen <=> Ammonia. 16 ATP + Nitrogen + 8 Reduced ferredoxin + 8 H+ + 16 H2O <=> 16 Orthophosphate + 16 ADP + 8 Oxidized ferredoxin + 2 Ammonia + Hydrogen (R05185, EC 1.18.6.1). Catalysed by nitrogenase iron protein NifH: A4V08_21770.
Carbamoyl phosphate <=> Ammonia + CO2. ATP + Ammonia + HCO3- <=> ADP + Carbamoyl phosphate + H2O (R00150, EC 2.7.2.2). Catalysed by carbamate kinase: A4V08_08000, A4V08_12365, A4V08_26295.
UDP-glucose <=> UDP-glucuronate. UDP-glucose + H2O + 2 NAD+ <=> UDP-glucuronate + 2 NADH + 2 H+ (R00286, EC 1.1.1.22). Catalysed by UDPglucose 6-dehydrogenase: A4V08_31900.
Ethanol <=> Acetaldehyde. Ethanol + NAD+ <=> Acetaldehyde + NADH + H+ (R00754, EC 1.1.1.1). Catalysed by acetaldehyde dehydrogenase / alcohol dehydrogenase: A4V08_17660.
D-Fructose 1-phosphate <=> Glycerone phosphate. D-Fructose 1-phosphate <=> Glycerone phosphate + D-Glyceraldehyde (R02568, EC 4.1.2.13). Catalysed by fructose-bisphosphate aldolase, class I: A4V08_33435; fructose-bisphosphate aldolase, class II: A4V08_03065, A4V08_05985, A4V08_13005, A4V08_13860, A4V08_16510, A4V08_19530, A4V08_20965, A4V08_21585, A4V08_23590.
alpha-D-Glucose <=> beta-D-Glucose (R01602, EC 5.1.3.3). Catalysed by aldose 1-epimerase: A4V08_01690.
beta-D-Glucose <=> beta-D-Glucose 6-phosphate. ATP + beta-D-Glucose <=> ADP + beta-D-Glucose 6-phosphate (R01600, EC 2.7.1.2). Catalysed by glucokinase: A4V08_02470, A4V08_19865, A4V08_34755.
alpha-D-Glucose <=> alpha-D-Glucose 6-phosphate. ATP + alpha-D-Glucose <=> ADP + alpha-D-Glucose 6-phosphate (R01786, EC 2.7.1.2). Catalysed by glucokinase: A4V08_02470, A4V08_19865, A4V08_34755.
D-Glucose 1-phosphate <=> alpha-D-Glucose 6-phosphate (R00959, EC 5.4.2.2). Catalysed by phosphoglucomutase: A4V08_21280, A4V08_21515.
Butanal <=> Butanoyl-CoA. Butanal + CoA + NAD+ <=> Butanoyl-CoA + NADH + H+ (R01172, EC 1.2.1.10, 1.2.1.87). Catalysed by acetaldehyde dehydrogenase (acetylating): A4V08_24200; acetaldehyde dehydrogenase / alcohol dehydrogenase: A4V08_17660; acetaldehyde/propanal dehydrogenase: A4V08_07735.
Butanoyl-CoA <=> Crotonoyl-CoA. Butanoyl-CoA + FAD <=> FADH2 + Crotonoyl-CoA (R01175, EC 1.3.8.1). Catalysed by butyryl-CoA dehydrogenase: A4V08_31455.
myo-Inositol <=> 2,4,6/3,5-Pentahydroxycyclohexanone. myo-Inositol + NAD+ <=> 2,4,6/3,5-Pentahydroxycyclohexanone + NADH + H+ (R01183, EC 1.1.1.18). Catalysed by myo-inositol 2-dehydrogenase / D-chiro-inositol 1-dehydrogenase: A4V08_03105.
2,4,6/3,5-Pentahydroxycyclohexanone <=> 3D-3,5/4-Trihydroxycyclohexane-1,2-dione. 2,4,6/3,5-Pentahydroxycyclohexanone <=> 3D-3,5/4-Trihydroxycyclohexane-1,2-dione + H2O (R02782, EC 4.2.1.44). Catalysed by inosose dehydratase: A4V08_03110.
3D-3,5/4-Trihydroxycyclohexane-1,2-dione <=> 5-Deoxy-D-glucuronate. 3D-3,5/4-Trihydroxycyclohexane-1,2-dione + H2O <=> 5-Deoxy-D-glucuronate (R08603, EC 3.7.1.22). Catalysed by 3D-(3,5/4)-trihydroxycyclohexane-1,2-dione acylhydrolase (decyclizing): A4V08_03090.
5-Deoxy-D-glucuronate <=> 2-Deoxy-5-keto-D-gluconic acid (R08503, EC 5.3.1.30). Catalysed by 5-deoxy-glucuronate isomerase: A4V08_03085.
2-Deoxy-5-keto-D-gluconic acid <=> 2-Deoxy-5-keto-D-gluconic acid 6-phosphate. 2-Deoxy-5-keto-D-gluconic acid + ATP <=> 2-Deoxy-5-keto-D-gluconic acid 6-phosphate + ADP (R05661, EC 2.7.1.92). Catalysed by 5-dehydro-2-deoxygluconokinase: A4V08_03095, A4V08_25750.
Benzoyl phosphate <=> Benzoate. Benzoyl phosphate + H2O <=> Benzoate + Orthophosphate (R01421, EC 3.6.1.7). Catalysed by acylphosphatase: A4V08_32640.
D-Glucuronate <=> D-Fructuronate (R01482, EC 5.3.1.12). Catalysed by glucuronate isomerase: A4V08_04900, A4V08_30790.
O-Phospho-L-homoserine <=> L-Threonine. O-Phospho-L-homoserine + H2O <=> L-Threonine + Orthophosphate (R01466, EC 4.2.3.1). Catalysed by threonine synthase: A4V08_20960.
L-Threonine <=> Glycine. L-Threonine <=> Glycine + Acetaldehyde (R00751, EC 4.1.2.48). Catalysed by threonine aldolase: A4V08_05230, A4V08_14015.
L-Homoserine <=> L-Aspartate 4-semialdehyde. L-Homoserine + NAD+ <=> L-Aspartate 4-semialdehyde + NADH + H+ (R01773, EC 1.1.1.3). Catalysed by homoserine dehydrogenase: A4V08_22320.
L-Homoserine <=> L-Aspartate 4-semialdehyde. L-Homoserine + NADP+ <=> L-Aspartate 4-semialdehyde + NADPH + H+ (R01775, EC 1.1.1.3). Catalysed by homoserine dehydrogenase: A4V08_22320.
L-Homoserine <=> O-Succinyl-L-homoserine. Succinyl-CoA + L-Homoserine <=> CoA + O-Succinyl-L-homoserine (R01777, EC 2.3.1.46). Catalysed by homoserine O-succinyltransferase/O-acetyltransferase: A4V08_32485.
Pectin <=> Pectate. Pectin + n H2O <=> n Methanol + Pectate (R02362, EC 3.1.1.11). Catalysed by pectinesterase: A4V08_34020.
Digalacturonate <=> D-Galacturonate. Digalacturonate + H2O <=> 2 D-Galacturonate (R07413, EC 3.2.1.67). Catalysed by galacturan 1,4-alpha-galacturonidase: A4V08_02415.
4-(4-Deoxy-alpha-D-gluc-4-enuronosyl)-D-galacturonate <=> 5-Dehydro-4-deoxy-D-glucuronate. 4-(4-Deoxy-alpha-D-gluc-4-enuronosyl)-D-galacturonate <=> 2 5-Dehydro-4-deoxy-D-glucuronate (R04382, EC 4.2.2.6). Catalysed by oligogalacturonide lyase: A4V08_24035.
L-Rhamnose <=> L-Rhamnulose (R02437, EC 5.3.1.14). Catalysed by L-rhamnose isomerase: A4V08_05640.
L-Rhamnulose <=> L-Rhamnulose 1-phosphate. ATP + L-Rhamnulose <=> ADP + L-Rhamnulose 1-phosphate (R03014, EC 2.7.1.5). Catalysed by rhamnulokinase: A4V08_05650, A4V08_19510, A4V08_30875.
L-Rhamnulose 1-phosphate <=> (S)-Lactaldehyde + Glycerone phosphate. L-Rhamnulose 1-phosphate <=> Glycerone phosphate + (S)-Lactaldehyde (R02263, EC 4.1.2.19). Catalysed by rhamnulose-1-phosphate aldolase: A4V08_05635.
(S)-Lactate <=> Pyruvate. (S)-Lactate + NAD+ <=> Pyruvate + NADH + H+ (R00703, EC 1.1.1.27). Catalysed by L-lactate dehydrogenase: A4V08_26480.
D-Mannonate <=> D-Fructuronate. D-Mannonate + NAD+ <=> D-Fructuronate + NADH + H+ (R02454, EC 1.1.1.57). Catalysed by fructuronate reductase: A4V08_04155.
N-Succinyl-LL-2,6-diaminoheptanedioate <=> LL-2,6-Diaminoheptanedioate. N-Succinyl-LL-2,6-diaminoheptanedioate + H2O <=> Succinate + LL-2,6-Diaminoheptanedioate (R02734, EC 3.5.1.18). Catalysed by succinyl-diaminopimelate desuccinylase: A4V08_10585, A4V08_19840.
LL-2,6-Diaminoheptanedioate <=> meso-2,6-Diaminoheptanedioate (R02735, EC 5.1.1.7). Catalysed by diaminopimelate epimerase: A4V08_26055, A4V08_26070.
meso-2,6-Diaminoheptanedioate <=> L-Lysine. meso-2,6-Diaminoheptanedioate <=> L-Lysine + CO2 (R00451, EC 4.1.1.20). Catalysed by diaminopimelate decarboxylase: A4V08_25035.
L-Fucose <=> L-Fuculose (R03163, EC 5.3.1.25, 5.3.1.3). Catalysed by L-fucose/D-arabinose isomerase: A4V08_30870.
L-Fuculose 1-phosphate <=> (S)-Lactaldehyde + Glycerone phosphate. L-Fuculose 1-phosphate <=> Glycerone phosphate + (S)-Lactaldehyde (R02262, EC 4.1.2.17). Catalysed by L-fuculose-phosphate aldolase: A4V08_19515, A4V08_19790, A4V08_30880.
D-Fructose <=> D-Fructose 1-phosphate. Protein N(pi)-phospho-L-histidine + D-Fructose <=> Protein histidine + D-Fructose 1-phosphate (R03232, EC 2.7.1.202). Catalysed by fructose PTS system EIIA component: A4V08_07050, A4V08_12995, A4V08_16525; fructose PTS system EIIB component: A4V08_07055, A4V08_13015; fructose PTS system EIIBC or EIIC component: A4V08_13010, A4V08_16515, A4V08_26330.
2-Carboxy-2,5-dihydro-5-oxofuran-2-acetate <=> 2-Oxo-2,3-dihydrofuran-5-acetate. 2-Carboxy-2,5-dihydro-5-oxofuran-2-acetate <=> 2-Oxo-2,3-dihydrofuran-5-acetate + CO2 (R03470, EC 4.1.1.44). Catalysed by 4-carboxymuconolactone decarboxylase: A4V08_23825, A4V08_29930.
D-Allose 6-phosphate <=> D-Allulose 6-phosphate (R09030, EC 5.3.1.6). Catalysed by ribose 5-phosphate isomerase B: A4V08_04225, A4V08_18995, A4V08_22370.
O-Phospho-L-serine <=> 3-Phosphonooxypyruvate. O-Phospho-L-serine + 2-Oxoglutarate <=> 3-Phosphonooxypyruvate + L-Glutamate (R04173, EC 2.6.1.52). Catalysed by phosphoserine aminotransferase: A4V08_23510.
2,3,4,5-Tetrahydrodipicolinate <=> (2S,4S)-4-Hydroxy-2,3,4,5-tetrahydrodipicolinate. 2,3,4,5-Tetrahydrodipicolinate + NAD+ + H2O <=> (2S,4S)-4-Hydroxy-2,3,4,5-tetrahydrodipicolinate + NADH + H+ (R04198, EC 1.17.1.8). Catalysed by 4-hydroxy-tetrahydrodipicolinate reductase: A4V08_34255.
2,3,4,5-Tetrahydrodipicolinate <=> (2S,4S)-4-Hydroxy-2,3,4,5-tetrahydrodipicolinate. 2,3,4,5-Tetrahydrodipicolinate + NADP+ + H2O <=> (2S,4S)-4-Hydroxy-2,3,4,5-tetrahydrodipicolinate + NADPH + H+ (R04199, EC 1.17.1.8). Catalysed by 4-hydroxy-tetrahydrodipicolinate reductase: A4V08_34255.
N-Succinyl-LL-2,6-diaminoheptanedioate <=> N-Succinyl-2-L-amino-6-oxoheptanedioate. N-Succinyl-LL-2,6-diaminoheptanedioate + 2-Oxoglutarate <=> N-Succinyl-2-L-amino-6-oxoheptanedioate + L-Glutamate (R04475, EC 2.6.1.17). Catalysed by acetylornithine/N-succinyldiaminopimelate aminotransferase: A4V08_09070.
Chloroacetic acid <=> Glycolate. Chloroacetic acid + H2O <=> Glycolate + Hydrochloric acid (R05287, EC 3.8.1.2). Catalysed by 2-haloacid dehalogenase: A4V08_19080.
trans-3-Chloro-2-propene-1-ol <=> trans-3-Chloroallyl aldehyde. trans-3-Chloro-2-propene-1-ol + NAD+ <=> trans-3-Chloroallyl aldehyde + NADH + H+ (R05233, EC 1.1.1.1). Catalysed by acetaldehyde dehydrogenase / alcohol dehydrogenase: A4V08_17660.
cis-3-Chloro-2-propene-1-ol <=> cis-3-Chloroallyl aldehyde. cis-3-Chloro-2-propene-1-ol + NAD+ <=> cis-3-Chloroallyl aldehyde + NADH + H+ (R05234, EC 1.1.1.1). Catalysed by acetaldehyde dehydrogenase / alcohol dehydrogenase: A4V08_17660.
Phenylpropanoate <=> trans-Cinnamate. Phenylpropanoate + NAD+ <=> trans-Cinnamate + NADH + H+ (R02252, EC 1.3.1.31). Catalysed by 2-enoate reductase: A4V08_01080.
Lactoyl-CoA <=> (S)-Lactate. Lactoyl-CoA + Acetate <=> (S)-Lactate + Acetyl-CoA (R05508, EC 2.8.3.1). Catalysed by propionate CoA-transferase: A4V08_16640.
Hydroxyatrazine <=> N-Isopropylammelide. Hydroxyatrazine + H2O <=> N-Isopropylammelide + Ethylamine (R05559, EC 3.5.4.43). Catalysed by hydroxydechloroatrazine ethylaminohydrolase: A4V08_06920.
2-Chloro-4-hydroxy-6-amino-1,3,5-triazine <=> Ammelide. 2-Chloro-4-hydroxy-6-amino-1,3,5-triazine + H2O <=> Ammelide + Hydrochloric acid (R06966, EC 3.5.4.43). Catalysed by hydroxydechloroatrazine ethylaminohydrolase: A4V08_06920.
D-Mannonate <=> 2-Dehydro-3-deoxy-D-gluconate. D-Mannonate <=> 2-Dehydro-3-deoxy-D-gluconate + H2O (R05606, EC 4.2.1.8). Catalysed by mannonate dehydratase: A4V08_08710, A4V08_19715; mannonate dehydratase: A4V08_34365.
1-Hydroxymethylnaphthalene <=> 1-Naphthaldehyde. 1-Hydroxymethylnaphthalene + NAD+ <=> 1-Naphthaldehyde + NADH + H+ (R06917, EC 1.1.1.1). Catalysed by acetaldehyde dehydrogenase / alcohol dehydrogenase: A4V08_17660.
(2-Naphthyl)methanol <=> 2-Naphthaldehyde. (2-Naphthyl)methanol + NAD+ <=> 2-Naphthaldehyde + NADH + H+ (R06927, EC 1.1.1.1). Catalysed by acetaldehyde dehydrogenase / alcohol dehydrogenase: A4V08_17660.
2,4-Diamino-6-nitrotoluene <=> 2,4-Diamino-6-hydroxylaminotoluene (R08034, EC 1.2.7.4). Catalysed by anaerobic carbon-monoxide dehydrogenase catalytic subunit: A4V08_01520.
Gallate <=> 1,2,3-Trihydroxybenzene. Gallate <=> 1,2,3-Trihydroxybenzene + CO2 (R03247, EC 4.1.1.59). Catalysed by gallate decarboxylase subunit C: A4V08_04560, A4V08_07360.
1D-chiro-Inositol <=> 1-Keto-D-chiro-inositol. 1D-chiro-Inositol + NAD+ <=> 1-Keto-D-chiro-inositol + NADH + H+ (R09951, EC 1.1.1.369). Catalysed by myo-inositol 2-dehydrogenase / D-chiro-inositol 1-dehydrogenase: A4V08_03105.
scyllo-Inositol <=> 2,4,6/3,5-Pentahydroxycyclohexanone. scyllo-Inositol + NADP+ <=> 2,4,6/3,5-Pentahydroxycyclohexanone + NADPH + H+ (R09954, EC 1.1.1.-). Catalysed by scyllo-inositol 2-dehydrogenase (NADP+): A4V08_17515.

## Other genes on the map
A4V08_08695: 5-dehydro-4-deoxy-D-glucuronate isomerase [K01815; EC 5.3.1.17]
A4V08_11840: fucose operon FucU protein [K02431; EC 5.1.3.29]
A4V08_15530: fucose isomerase [K02431; EC 5.1.3.29]
A4V08_30885: fucose isomerase [K02431; EC 5.1.3.29]
A4V08_07155: cupin [K26933; EC 4.2.99.25]

## Modules complete in this genome
Pentose phosphate pathway (Pentose phosphate cycle) (M00004)
Pentose phosphate pathway, oxidative phase, glucose-6P => ribulose-5P (M00006)
Pentose phosphate pathway, non-oxidative phase, fructose-6P => ribose-5P (M00007)
Galacturonate degradation, bacteria, galacturonate => pyruvate + glyceraldehyde-3P (M00631)
Phosphate acetyltransferase-acetate kinase pathway, acetyl-CoA => acetate (M00579)
